One subsystem of Serinicoccus-marinus (paromita98/RECONSTRUCTION-OF-GENOME-SCALE-METABOLIC-MODEL), a genome-scale metabolic model of Serinicoccus marinus: 10 reactions and 3 genes.

1. 3-cis-Dodecenoyl-CoA delta3-cis-delta2-trans-isomerase, EC 5.3.3.8
   (3Z)-Dodecenoyl-CoA ⇌ H+ + (2E)-Dodecenoyl-CoA  (cytosol)

2. cis,cis-3,6-Dodecadienoyl-CoA delta3-cis-delta2-trans-isomerase, EC 5.3.3.8
   cis,cis-3,6-Dodecadienoyl-CoA ⇌ trans,cis-Lauro-2,6-dienoyl-CoA  (cytosol)

3. hexadecenoyl-coa cis-trans isomerization, EC 5.3.3.8
   Hexadecenoyl-CoA → H+ + (2E)-Hexadecenoyl-CoA  (cytosol)

4. Octadecenoyl-coa cis-trans isomerization, EC 5.3.3.8
   Octadecenoyl-CoA → (2E)-Octadecenoyl-CoA  (cytosol)

5. tetradecenoyl-coa cis-trans isomerization, EC 5.3.3.8
   Tetradecenoyl-CoA → H+ + (2E)-Tetradecenoyl-CoA  (cytosol)

6. acyl-CoA oxidase (octadecanoyl-CoA), peroxisomal, EC 1.3.3.6
   H+ + O2 + strcoa → H2O2 + (2E)-Octadecenoyl-CoA  (cytosol)
   Genes: NZ_CP043808_1_1190269_1189148 or NZ_CP043808_1_2552489_2554324 or NZ_CP043808_1_3218600_3217449

7. acyl-CoA oxidase (hexadecanoyl-CoA), peroxisomal, EC 1.3.3.6
   O2 + Palmitoyl-CoA → H2O2 + (2E)-Hexadecenoyl-CoA  (cytosol)
   Genes: NZ_CP043808_1_1190269_1189148 or NZ_CP043808_1_2552489_2554324 or NZ_CP043808_1_3218600_3217449

8. acyl-CoA oxidase, EC 1.3.3.6
   O2 + Myristoyl-CoA → H2O2 + (2E)-Tetradecenoyl-CoA  (cytosol)
   Genes: NZ_CP043808_1_1190269_1189148 or NZ_CP043808_1_2552489_2554324 or NZ_CP043808_1_3218600_3217449

9. acyl-CoA oxidase (dodecanoyl-CoA), peroxisomal, EC 1.3.3.6
   O2 + Lauroyl-CoA → H2O2 + (2E)-Dodecenoyl-CoA  (cytosol)
   Genes: NZ_CP043808_1_1190269_1189148 or NZ_CP043808_1_2552489_2554324 or NZ_CP043808_1_3218600_3217449

10. acyl-CoA oxidase (decanoyl-CoA), peroxisomal, EC 1.3.3.6
   O2 + Decanoyl-CoA → H2O2 + (2E)-Decenoyl-CoA  (cytosol)
   Genes: NZ_CP043808_1_1190269_1189148 or NZ_CP043808_1_2552489_2554324 or NZ_CP043808_1_3218600_3217449

Genes: NZ_CP043808_1_1190269_1189148, NZ_CP043808_1_2552489_2554324, NZ_CP043808_1_3218600_3217449

Subsystem: oleate beta-oxidation (isomerase-dependent, yeast)